# Triacylglycerol Degradation TG(18:3(9Z,12Z,15Z)/18:3(6Z,9Z,12Z)/18:1(11Z)) (SMP0013392, PW014256)

Organism: Arabidopsis thaliana
Category: Metabolite Pathway / Metabolic

## Description
In higher plants, the primary seed storage reserve is triacylglycerol rather than carbohydrates. Thus, triacylglycerol degradation is an important pathway from which plants obtain energy for growth. First, triacylglycerol lipase, an enzyme localized to the oil body (storage vacuole) membrane, catalyzes the conversion of a triglyceride into a 1,2-diglyceride. Second, the predicted enzyme diglyceride lipase (coloured orange in the image) is theorized to catalyze the conversion of a 1,2-diglyceride iinto a 2-acylglycerol. Third, a 2-acylglycerol is spontaneously converted into a 1-monoglyceride. Fourth, acylhydrolase catalyzes the conversion of a 1-monoglyceride into glycerol. Fifth, glycerol kinase catalyzes the conversion of glycerol into glycerol 3-phosphate. Sixth, glycerol-3-phosphate dehydrogenase (coloured dark green in the image), localized to the mitochondrial inner membrane, catalyzes the conversion of glycerol 3-phosphate into glycerone phosphate.

## Reactions and transport
1. Water + TG(18:3(9Z,12Z,15Z)/18:3(6Z,9Z,12Z)/18:1(11Z)) => Hydrogen Ion + cis-Vaccenic acid + DG(18:3(9Z,12Z,15Z)/18:3(6Z,9Z,12Z)/0:0); catalyst: triacylglycerol lipase (SDP1); EC 3.1.1.3
2. Water + DG(18:3(9Z,12Z,15Z)/18:3(6Z,9Z,12Z)/0:0) => MG(0:0/18:3(6Z,9Z,12Z)/0:0) + Alpha-Linolenic acid + Hydrogen Ion; catalyst: diglyceride lipase (?); EC 3.1.1.34/3.1.1.79
3. MG(0:0/18:3(6Z,9Z,12Z)/0:0) => MG(18:3(6Z,9Z,12Z)/0:0/0:0); spontaneous
4. Water + MG(18:3(6Z,9Z,12Z)/0:0/0:0) => Glycerol + Gamma-Linolenic acid + Hydrogen Ion; catalyst: acylhydrolase (DSEL); EC 3.1.1.23
5. Glycerol + Adenosine triphosphate <=> Adenosine diphosphate + Hydrogen Ion + Glycerol 3-phosphate; catalyst: glycerol kinase (NHO1); EC 2.7.1.30
6. Transport: Glycerol 3-phosphate [Cytosol] => Glycerol 3-phosphate [Mitochondrial Inner Membrane]; transporter: glycerol 3-phosphate transporter (?)
7. Glycerol 3-phosphate + an electron-transfer quinone => Glycerone phosphate + electron-transfer quinol; catalyst: glycerol-3-phosphate dehydrogenase (SDP6); EC 1.1.5.3

## Linked pathways
diacylglycerol and triacylglycerol biosynthesis via TG(18:3(9Z,12Z,15Z)/18:3(6Z,9Z,12Z)/18:1(11Z))

## Proteins
glycerol kinase (NHO1, Q9M8L4); acylhydrolase (DSEL, O49523); glycerol 3-phosphate transporter (?, Z0Z000); glycerol-3-phosphate dehydrogenase (SDP6, Q9SS48); diglyceride lipase (?, Z0Z000); triacylglycerol lipase (SDP1, Q9LZA6)

## Metabolites
Adenosine diphosphate; Adenosine triphosphate; Alpha-Linolenic acid; DG(18:3(9Z,12Z,15Z)/18:3(6Z,9Z,12Z)/0:0); Gamma-Linolenic acid; Glycerol; Glycerol 3-phosphate; Glycerone phosphate; Hydrogen Ion; MG(0:0/18:3(6Z,9Z,12Z)/0:0); MG(18:3(6Z,9Z,12Z)/0:0/0:0); TG(18:3(9Z,12Z,15Z)/18:3(6Z,9Z,12Z)/18:1(11Z)); Water; an electron-transfer quinone; cis-Vaccenic acid; electron-transfer quinol

## References
PMID 22303259, PMID 21477884, PMID 14756771, PMID 12586344, PMID 11130712, PMID 27862469, PMID 11130713